One subsystem of output_orthofinder_from_LF82 (PaulineGHG/aucomana), a genome-scale metabolic model of an organism or community that the file does not name: 4 reactions and 7 genes.

- GMP + H2O -> guanosine + phosphate in the cytosol. 5'-nucleotidase yfbR, encoded by (UTI89_C2573) or (UTI89_C5083).
- guanosine + phosphate <-> guanine + α-D-ribose-1-phosphate in the cytosol. Purine nucleoside phosphorylase deoD-type, encoded by UTI89_C5155.
- H+ + H2O + guanine -> ammonium + xanthine in the cytosol. Guanine deaminase, encoded by UTI89_C3268.
- xanthine + H2O + NAD+ <-> urate + NADH + H+ in the cytosol. Xanthine dehydrogenase, encoded by (UTI89_C3251) or (UTI89_C3253) or (UTI89_C3252).

Genes: UTI89_C3268, UTI89_C2573, UTI89_C5083, UTI89_C5155, UTI89_C3251, UTI89_C3253, UTI89_C3252

Subsystem: guanosine nucleotides degradation III